A KEGG organism pathway
Organism: Bacillus cereus G9842 (Prokaryotes > Bacteria > Bacilli > Bacillus)
Derived from the reference map by orthology, which does not show that the pathway is active here.

Reactions
5-Oxoproline => L-Glutamate. ATP + 5-Oxoproline + 2 H2O <=> ADP + Orthophosphate + L-Glutamate (R00251, EC 3.5.2.9). Catalysed by 5-oxoprolinase (ATP-hydrolysing) subunit A: BCG9842_B2150.
Glutathione => Glutathione disulfide. Hydrogen peroxide + 2 Glutathione <=> Glutathione disulfide + 2 H2O (R00274, EC 1.11.1.9). Catalysed by glutathione peroxidase: bsaA (BCG9842_B3184).
Cys-Gly => Glycine + L-Cysteine. Cys-Gly + H2O <=> L-Cysteine + Glycine (R00899, EC 3.4.11.1, 3.4.13.-). Catalysed by leucyl aminopeptidase: pepA (BCG9842_B0181); dipeptidase D: pepD (BCG9842_B2888).
R-S-Cysteinylglycine => S-Substituted L-cysteine + Glycine. R-S-Cysteinylglycine + H2O <=> S-Substituted L-cysteine + Glycine (R04951, EC 3.4.11.1, 3.4.13.-). Catalysed by leucyl aminopeptidase: pepA; dipeptidase D: pepD.
NADP+ => NADPH. Isocitrate + NADP+ <=> 2-Oxoglutarate + CO2 + NADPH + H+ (R00267, EC 1.1.1.42). Catalysed by isocitrate dehydrogenase: citC (BCG9842_B0535).
NADP+ => NADPH. 6-Phospho-D-gluconate + NADP+ <=> D-Ribulose 5-phosphate + CO2 + NADPH + H+ (R01528, EC 1.1.1.44). Catalysed by 6-phosphogluconate dehydrogenase: BCG9842_B1845, gnd (BCG9842_B3070).
NADP+ => NADPH. beta-D-Glucose 6-phosphate + NADP+ <=> D-Glucono-1,5-lactone 6-phosphate + NADPH + H+ (R02736, EC 1.1.1.363, 1.1.1.49). Catalysed by glucose-6-phosphate 1-dehydrogenase: zwf (BCG9842_B1843).
Putrescine => Spermidine. S-Adenosylmethioninamine + Putrescine <=> 5'-Methylthioadenosine + Spermidine (R01920, EC 2.5.1.16). Catalysed by spermidine synthase: speE (BCG9842_B5458), BCG9842_B5627.
Cadaverine => Aminopropylcadaverine. S-Adenosylmethioninamine + Cadaverine <=> 5'-Methylthioadenosine + Aminopropylcadaverine (R08359, EC 2.5.1.16). Catalysed by spermidine synthase: speE, BCG9842_B5627.

Name of this pathway: Glutathione metabolism - Bacillus cereus G9842
KEGG pathway bcg00480
Class: Metabolism > Metabolism of other amino acids
